reduced_model_S26 (LewisLabUCSD/iCHO3K): FATTY ACID METABOLISM (part 2 of 9)
Organism: an organism or community that the file does not name
1426 reactions and 129 genes.

157. 3-hydroxyacyl-CoA dehydratase (n-C12:0)
   h2o + trans-dodec-2-enoyl-coa <-> (s)-3-hydroxydodecanoyl-coa  (mitochondrion)
   Genes: Hadha

158. 3-hydroxyacyl-CoA dehydrogenase (n-C12:0)
   nicotinamide adenine dinucleotide + (s)-3-hydroxydodecanoyl-coa -> proton + nicotinamide adenine dinucleotide - reduced + 3-oxododecanoyl-coa  (mitochondrion)
   Genes: Hadha or Ehhadh or Hadh or Hsd17b10 or Hadhb

159. acetyl-CoA C-acyltransferase (n-C12:0)
   coenzyme a + 3-oxododecanoyl-coa -> acetyl-coa + decanoyl-coa (n-c10:0coa)  (mitochondrion)
   Genes: Acaa2 or Hadhb

160. mitochondrial acyl-CoA thioesterase (C10:0)
   h2o + decanoyl-coa (n-c10:0coa) -> coenzyme a + proton + decanoate (n-c10:0)  (mitochondrion)
   Genes: Acot7 or Them4 or Acot13

161. fatty-acid--CoA ligase (n-C10:0), mitochondrial
   coenzyme a + atp c10h12n5o13p3 + decanoate (n-c10:0) -> amp c10h12n5o7p + diphosphate + decanoyl-coa (n-c10:0coa)  (mitochondrion)
   Genes: LOC100767739 or LOC100755056 or Acsm3 or LOC100767354 or LOC100755162

162. acyl-CoA dehydrogenase (n-C10:0)
   flavin adenine dinucleotide oxidized + decanoyl-coa (n-c10:0coa) -> flavin adenine dinucleotide reduced + trans-dec-2-enoyl-coa  (mitochondrion)
   Genes: Acadm or Acadl or Acadvl

163. dodecenoyl-Coenzyme A delta isomerase
   trans-dodec-2-enoyl-coa <-> 3Z-dodecenoyl-CoA  (mitochondrion)
   Genes: Eci1 or LOC100773350 or Eci2

164. Beta oxidation fatty acid
   h2o + coenzyme a + nicotinamide adenine dinucleotide + 3Z-dodecenoyl-CoA -> acetyl-coa + proton + nicotinamide adenine dinucleotide - reduced + decanoyl-coa (n-c10:0coa)  (mitochondrion)
   Genes: (Eci1 or LOC100773350 or Eci2) and Hadha and Hadhb

165. trans-Dodec-2-enoyl-CoA reductase Fatty acid elongation in mitochondria EC:1.3.1.38
   nicotinamide adenine dinucleotide phosphate + dodecanoyl-coa (n-c12:0coa) <-> proton + nicotinamide adenine dinucleotide phosphate - reduced + trans-dodec-2-enoyl-coa  (mitochondrion)
   Genes: Pecr or Mecr

166. trans-Tetradec-2-enoyl-CoA reductase Fatty acid elongation in mitochondria EC:1.3.1.38
   nicotinamide adenine dinucleotide phosphate + tetradecanoyl-coa (n-c14:0coa) <-> proton + nicotinamide adenine dinucleotide phosphate - reduced + (2e)-tetradecenoyl coenzyme a  (mitochondrion)
   Genes: Pecr or Mecr

167. (S)-3-Hydroxytetradecanoyl-CoA hydro-lyase Fatty acid elongation in mitochondria / Fatty acid metabolism EC:4.2.1.17
   h2o + (2e)-tetradecenoyl coenzyme a -> (s)-3-hydroxytetradecanoyl-coa  (mitochondrion)
   Genes: Hadha or Echs1 or Ehhadh

168. Beta oxidation of long chain fatty acid
   h2o + coenzyme a + nicotinamide adenine dinucleotide + flavin adenine dinucleotide oxidized + tetradecanoyl-coa (n-c14:0coa) -> acetyl-coa + proton + nicotinamide adenine dinucleotide - reduced + flavin adenine dinucleotide reduced + dodecanoyl-coa (n-c12:0coa)  (mitochondrion)
   Genes: Acadl and (Echs1 or Hadh or Hadha) and (Acaa2 or Hadhb)

169. Medium-Chain Acyl Coenzyme A Dehydrogenase
   flavin adenine dinucleotide oxidized + tetradecanoyl-coa (n-c14:0coa) -> flavin adenine dinucleotide reduced + (2e)-tetradecenoyl coenzyme a  (mitochondrion)
   Genes: Acadvl or Acadl or Acadm or Acad9

170. acyl-CoA dehydrogenase (n-C16:0)
   flavin adenine dinucleotide oxidized + palmitoyl-coa (n-c16:0coa) -> flavin adenine dinucleotide reduced + trans-hexadec-2-enoyl-coa  (mitochondrion)
   Genes: Acadm or Acadl or Acadvl or Acad9

171. 3-hydroxyacyl-CoA dehydratase (n-C16:0)
   h2o + trans-hexadec-2-enoyl-coa <-> (s)-3-hydroxyhexadecanoyl-coa  (mitochondrion)
   Genes: Hadha

172. 3-hydroxyacyl-CoA dehydrogenase (n-C16:0)
   nicotinamide adenine dinucleotide + (s)-3-hydroxyhexadecanoyl-coa -> proton + nicotinamide adenine dinucleotide - reduced + 3-oxohexadecanoyl-coa  (mitochondrion)
   Genes: Hsd17b10 or Hadha or Hadh

173. Beta Oxidation Fatty Acid
   4 h2o + 4 coenzyme a + 4 nicotinamide adenine dinucleotide + 3 flavin adenine dinucleotide oxidized + trans-hexadec-2-enoyl-coa -> 4 acetyl-coa + 4 proton + 4 nicotinamide adenine dinucleotide - reduced + 3 flavin adenine dinucleotide reduced + octanoyl-coa (n-c8:0coa)  (mitochondrion)
   Genes: Acadm or Acads

174. Trans-Hexadec-2-Enoyl Coenzyme A Reductase
   nicotinamide adenine dinucleotide phosphate + palmitoyl-coa (n-c16:0coa) <-> proton + nicotinamide adenine dinucleotide phosphate - reduced + trans-hexadec-2-enoyl-coa  (mitochondrion)
   Genes: Pecr or Mecr

175. Palmitoyl Coenzyme A:Oxygen 2-Oxidoreductase
   flavin adenine dinucleotide oxidized + palmitoyl-coa (n-c16:0coa) -> flavin adenine dinucleotide reduced + trans-hexadec-2-enoyl-coa  (mitochondrion)
   Genes: Acadvl or Acadl or Acadm

176. acyl-CoA dehydrogenase (n-c18:1(n-7))
   flavin adenine dinucleotide oxidized + cis-vaccenoyl CoA -> flavin adenine dinucleotide reduced + (2E,9Z)-octadecadienoyl-CoA(4-)  (mitochondrion)
   Genes: Acadm or Acadl or Acadvl or Acad9

177. Enoyl Coenzyme A Hydratase
   h2o + (2E,9Z)-octadecadienoyl-CoA(4-) -> (s)-3-hydroxy-11-cis-octadecenoyl coenzyme a  (mitochondrion)
   Genes: Hadha or Echs1

178. 3-Hydroxyacyl Coenzyme A Dehydrogenase
   nicotinamide adenine dinucleotide + (s)-3-hydroxy-11-cis-octadecenoyl coenzyme a -> proton + nicotinamide adenine dinucleotide - reduced + (11Z)-3-oxooctadecenoyl-CoA  (mitochondrion)
   Genes: Hsd17b10 or Hadha or Hadh

179. Acetyl Coenzyme A C-Acyltransferase
   coenzyme a + (11Z)-3-oxooctadecenoyl-CoA -> acetyl-coa + hexadec-2-enoyl-CoA  (mitochondrion)
   Genes: Hadha or Hadhb or Acaa2

180. acyl-CoA dehydrogenase (n-9,C16:1)
   flavin adenine dinucleotide oxidized + hexadec-2-enoyl-CoA <-> flavin adenine dinucleotide reduced + trans,cis-hexadeca-2,9-dienoyl coenzyme a  (mitochondrion)
   Genes: Acadm or Acadl or Acadvl or Acad9

181. 3-hydroxyacyl-CoA dehydratase (n-9,C16:1)
   h2o + trans,cis-hexadeca-2,9-dienoyl coenzyme a <-> (S)-3-hydroxy-(9Z)-hexadecenoyl-CoA  (mitochondrion)
   Genes: Echs1 or Hadha or Ehhadh

182. 3-hydroxyacyl-CoA dehydrogenase (n-9,C16:1)
   nicotinamide adenine dinucleotide + (S)-3-hydroxy-(9Z)-hexadecenoyl-CoA <-> proton + nicotinamide adenine dinucleotide - reduced + 3-ketopalmitoleoyl-CoA  (mitochondrion)
   Genes: Hadha or Ehhadh or Hadh or Hsd17b10 or Hadhb

183. mitochondrial acyl-CoA thioesterase (C16:1)
   h2o + hexadec-2-enoyl-CoA -> coenzyme a + proton + hexadecenoate (n-c16:1)  (mitochondrion)
   Genes: Acot7 or Acot9 or Acot13 or Them4 or Them5 or Acot11

184. Long-Chain-Fatty-Acid- Coenzyme A Ligase
   coenzyme a + atp c10h12n5o13p3 + hexadecenoate (n-c16:1) -> amp c10h12n5o7p + diphosphate + hexadec-2-enoyl-CoA  (mitochondrion)
   Genes: Acsl3

185. Beta oxidation fatty acid
   h2o + coenzyme a + nicotinamide adenine dinucleotide + hexadec-2-enoyl-CoA -> acetyl-coa + proton + nicotinamide adenine dinucleotide - reduced + tetradecanoyl-coa (n-c14:0coa)  (mitochondrion)
   Genes: Hadha and Hadhb

186. 3-hydroxyacyl-CoA dehydratase (n-c18:1(n-7))
   h2o + (2E,9Z)-octadecadienoyl-CoA(4-) <-> (S)-3-hyroxy-(9Z)-octadecenoyl-CoA  (mitochondrion)
   Genes: Hadha or Echs1 or Ehhadh

187. 3-hydroxyacyl-CoA dehydrogenase (n-c18:1(n-7))
   nicotinamide adenine dinucleotide + (S)-3-hyroxy-(9Z)-octadecenoyl-CoA -> proton + nicotinamide adenine dinucleotide - reduced + 3-oxo-(9Z)-octadecenoyl-CoA  (mitochondrion)
   Genes: Hadha or Ehhadh or Hadh or Hsd17b10 or Hadhb

188. acetyl-CoA C-acyltransferase (n-9,C18:1)
   coenzyme a + 3-oxo-(9Z)-octadecenoyl-CoA -> acetyl-coa + 7z-hexadecenoyl coenzyme a  (mitochondrion)
   Genes: Acaa2 or Hadhb

189. Beta oxidation fatty acid
   h2o + coenzyme a + nicotinamide adenine dinucleotide + flavin adenine dinucleotide oxidized + 7z-hexadecenoyl coenzyme a -> acetyl-coa + proton + nicotinamide adenine dinucleotide - reduced + flavin adenine dinucleotide reduced + (5Z)-tetradecenoyl-CoA(4-)  (mitochondrion)
   Genes: (Acadvl or Acadl) and Hadha and Hadhb

190. acyl-CoA dehydrogenase (n-5,C14:1)
   flavin adenine dinucleotide oxidized + (5Z)-tetradecenoyl-CoA(4-) -> flavin adenine dinucleotide reduced + trans,cis-myristo-2,5-dienoyl coenzyme a  (mitochondrion)
   Genes: Acadm or Acadl or Acadvl or Acad9

191. 3-hydroxyacyl-CoA dehydratase (n-5,C14:1)
   h2o + trans,cis-myristo-2,5-dienoyl coenzyme a <-> (3S,5Z)-3-hydroxytetradec-5-enoyl-CoA(4-)  (mitochondrion)
   Genes: Hadha

192. 3-hydroxyacyl-CoA dehydrogenase (n-5,C14:1)
   nicotinamide adenine dinucleotide + (3S,5Z)-3-hydroxytetradec-5-enoyl-CoA(4-) -> proton + nicotinamide adenine dinucleotide - reduced + 3-oxomyrist-5-enoyl coenzyme a  (mitochondrion)
   Genes: Hadha

193. acetyl-CoA C-acyltransferase (n-5,C14:1)
   coenzyme a + 3-oxomyrist-5-enoyl coenzyme a -> acetyl-coa + 3Z-dodecenoyl-CoA  (mitochondrion)
   Genes: Acaa2 or Hadhb

194. acyl-CoA dehydrogenase (n-7,C16:1)
   flavin adenine dinucleotide oxidized + 7z-hexadecenoyl coenzyme a -> flavin adenine dinucleotide reduced + trans,cis-hexadeca-2,7-dienoyl coenzyme a  (mitochondrion)
   Genes: Acadl or Acadvl or Acad9

195. 3-hydroxyacyl-CoA dehydratase (n-7,C16:1)
   h2o + trans,cis-hexadeca-2,7-dienoyl coenzyme a <-> (s)-3-hydroxy-7-hexadecenoyl coenzyme a  (mitochondrion)
   Genes: Hadha

196. 3-hydroxyacyl-CoA dehydrogenase (n-7,C16:1)
   nicotinamide adenine dinucleotide + (s)-3-hydroxy-7-hexadecenoyl coenzyme a -> proton + nicotinamide adenine dinucleotide - reduced + (7Z)-3-oxohexadecenoyl-CoA(4-)  (mitochondrion)
   Genes: Hadha

197. acetyl-CoA C-acyltransferase (n-7,C16:1)
   coenzyme a + (7Z)-3-oxohexadecenoyl-CoA(4-) -> acetyl-coa + (5Z)-tetradecenoyl-CoA(4-)  (mitochondrion)
   Genes: Acaa2 or Hadhb

198. acetyl-CoA C-acyltransferase (n-c18:1(n-7))
   coenzyme a + 3-oxo-(9Z)-octadecenoyl-CoA -> acetyl-coa + hexadec-2-enoyl-CoA  (mitochondrion)
   Genes: Acaa2 or Hadhb or Scp2

199. acyl-coenzyme A thioesterase (n-C18:1CoA)
   h2o + cis-vaccenoyl CoA -> coenzyme a + proton + trans-vaccenate  (mitochondrion)
   Genes: Acot7 or Acot11 or Acot13 or Them4 or Them5

200. Beta oxidation fatty acid
   h2o + coenzyme a + nicotinamide adenine dinucleotide + flavin adenine dinucleotide oxidized + cis-vaccenoyl CoA -> acetyl-coa + proton + nicotinamide adenine dinucleotide - reduced + flavin adenine dinucleotide reduced + 9e-hexadecenoyl coenzyme a  (mitochondrion)
   Genes: (Acadl or Acadvl) and Hadha and Hadhb

201. Beta oxidation fatty acid
   h2o + coenzyme a + nicotinamide adenine dinucleotide + flavin adenine dinucleotide oxidized + 9e-hexadecenoyl coenzyme a -> acetyl-coa + proton + nicotinamide adenine dinucleotide - reduced + flavin adenine dinucleotide reduced + cis-7-tetradecenoyl-CoA  (mitochondrion)
   Genes: (Acadvl or Acadl) and Hadha and Hadhb

202. Fatty Acid Beta Oxidation (C18:1->C16:1), Mitochondrial
   h2o + coenzyme a + nicotinamide adenine dinucleotide + flavin adenine dinucleotide oxidized + cis-vaccenoyl CoA -> acetyl-coa + proton + nicotinamide adenine dinucleotide - reduced + flavin adenine dinucleotide reduced + hexadec-2-enoyl-CoA  (mitochondrion)
   Genes: (Acadl or Acadvl) and Hadha and Hadhb

203. carnitine transferase
   coenzyme a + Docosa-4,7,10,13,16-pentaenoyl carnitine -> l-carnitine + docosa-4,7,10,13,16-pentaenoyl coenzyme a  (mitochondrion)
   Genes: Cpt2

204. acyl-CoA dehydrogenase (n-3,C22:5)
   flavin adenine dinucleotide oxidized + docosa-4,7,10,13,16-pentaenoyl coenzyme a -> flavin adenine dinucleotide reduced + (2Z,4Z,7Z,10Z,13Z,16Z)-docosahexaenoyl-CoA  (mitochondrion)
   Genes: Acadvl

205. Beta oxidation of long chain fatty acid
   h2o + coenzyme a + nicotinamide adenine dinucleotide + nicotinamide adenine dinucleotide phosphate - reduced + flavin adenine dinucleotide oxidized + docosa-4,7,10,13,16-pentaenoyl coenzyme a -> acetyl-coa + nicotinamide adenine dinucleotide - reduced + nicotinamide adenine dinucleotide phosphate + flavin adenine dinucleotide reduced + c20:4-coa  (mitochondrion)
   Genes: Acadvl and Hadha and Hadhb and Decr1 and (Eci1 or LOC100773350 or Eci2)

206. Beta Oxidation of Fatty Acid
   2 h2o + 2 coenzyme a + 2 nicotinamide adenine dinucleotide + docosa-4,7,10,13,16-pentaenoyl coenzyme a -> 2 acetyl-coa + 2 proton + 2 nicotinamide adenine dinucleotide - reduced + gamma-linolenoyl-coa  (mitochondrion)
   Genes: Acadm or Acads

207. Beta Oxidation of Long Chain Fatty Acid
   h2o + coenzyme a + nicotinamide adenine dinucleotide + o2 + docosa-4,7,10,13,16-pentaenoyl coenzyme a -> acetyl-coa + proton + nicotinamide adenine dinucleotide - reduced + hydrogen peroxide + timnodonyl coenzyme a  (mitochondrion)
   Genes: Acads or Acadm

208. acyl-CoA dehydrogenase (n-3,C20:5)
   flavin adenine dinucleotide oxidized + timnodonyl coenzyme a -> flavin adenine dinucleotide reduced + (2Z,5Z,8Z,11Z,14Z,17Z)-eicosahexaenoyl-CoA  (mitochondrion)
   Genes: Acadvl

209. 3-hydroxyacyl-CoA dehydratase (n-3,C20:5)
   h2o + (2Z,5Z,8Z,11Z,14Z,17Z)-eicosahexaenoyl-CoA <-> (S)-3-hyroxy-(5Z,8Z,11Z,14Z,17Z)-eicosapentaenoyl-CoA  (mitochondrion)
   Genes: Hadha

210. 3-hydroxyacyl-CoA dehydrogenase (n-3,C20:5)
   nicotinamide adenine dinucleotide + (S)-3-hyroxy-(5Z,8Z,11Z,14Z,17Z)-eicosapentaenoyl-CoA -> proton + nicotinamide adenine dinucleotide - reduced + 3-oxo-(5Z,8Z,11Z,14Z,17Z)-eicosapentaenoyl-CoA  (mitochondrion)
   Genes: Hadha

211. acetyl-CoA C-acyltransferase (n-3,C20:5)
   coenzyme a + 3-oxo-(5Z,8Z,11Z,14Z,17Z)-eicosapentaenoyl-CoA -> acetyl-coa + (3z,6z,9z,12z,15z)-octadecapentaenoyl-coa (c18:5 fatty acyl-coa, derived from c20:5)  (mitochondrion)
   Genes: Acaa2 or Hadhb

212. Dodecenoyl-CoA isomerase (n-3,C18:5)
   (2Z,6Z,9Z,12Z,15Z)-octadecapentenoyl-CoA <-> (3z,6z,9z,12z,15z)-octadecapentaenoyl-coa (c18:5 fatty acyl-coa, derived from c20:5)  (mitochondrion)
   Genes: Eci2 or Eci1

213. Beta Oxidation of Fatty Acid
   h2o + coenzyme a + nicotinamide adenine dinucleotide + timnodonyl coenzyme a -> acetyl-coa + proton + nicotinamide adenine dinucleotide - reduced + stearidonyl coenzyme a  (mitochondrion)
   Genes: Acadm or Acads

214. acyl-CoA dehydrogenase (n-3,C18:4)
   flavin adenine dinucleotide oxidized + stearidonyl coenzyme a -> flavin adenine dinucleotide reduced + (2Z,6Z,9Z,12Z,15Z)-octadecapentenoyl-CoA  (mitochondrion)
   Genes: Acadl or Acadvl or Acad9

215. Fatty Acid Beta Oxidation (C18:4->C16:4), Mitochondrial
   h2o + coenzyme a + nicotinamide adenine dinucleotide + flavin adenine dinucleotide oxidized + stearidonyl coenzyme a -> acetyl-coa + proton + nicotinamide adenine dinucleotide - reduced + flavin adenine dinucleotide reduced + (4Z,7Z,10Z,13Z)-hexadecatetraenoyl-CoA  (mitochondrion)
   Genes: (Acadl or Acadvl) and Hadha and Hadhb

216. Beta Oxidation of Fatty Acid
   5 h2o + 5 coenzyme a + 5 nicotinamide adenine dinucleotide + flavin adenine dinucleotide oxidized + stearidonyl coenzyme a -> 5 acetyl-coa + 5 proton + 5 nicotinamide adenine dinucleotide - reduced + flavin adenine dinucleotide reduced + octanoyl-coa (n-c8:0coa)  (mitochondrion)
   Genes: Acadm or Acads

217. Enoyl Coenzyme A Hydratase
   8 h2o + 8 coenzyme a + 8 nicotinamide adenine dinucleotide + 4 flavin adenine dinucleotide oxidized + stearidonyl coenzyme a -> 9 acetyl-coa + 8 proton + 8 nicotinamide adenine dinucleotide - reduced + 4 flavin adenine dinucleotide reduced  (mitochondrion)
   Genes: Hsd17b10 or Acadvl or Acadl or Acadm or Echs1 or Hadhb or Acaa2 or Acad9

218. Enoyl Coenzyme A Hydratase
   9 h2o + 9 coenzyme a + 9 nicotinamide adenine dinucleotide + 4 flavin adenine dinucleotide oxidized + timnodonyl coenzyme a -> 10 acetyl-coa + 9 proton + 9 nicotinamide adenine dinucleotide - reduced + 4 flavin adenine dinucleotide reduced  (mitochondrion)
   Genes: Hsd17b10 or Acadvl or Acadl or Acadm or Echs1 or Hadhb or Acaa2 or Acad9

219. Fatty Acid Beta Oxidation (C22:5->C22:6), Mitochondrial
   flavin adenine dinucleotide oxidized + docosa-4,7,10,13,16-pentaenoyl coenzyme a -> flavin adenine dinucleotide reduced + 2,4,7,10,13,16-docosahexenoyl coenzyme a  (mitochondrion)
   Genes: Acadvl

220. Fatty Acid Beta Oxidation (C22:6->C22:5), Mitochondrial
   proton + nicotinamide adenine dinucleotide phosphate - reduced + 2,4,7,10,13,16-docosahexenoyl coenzyme a -> nicotinamide adenine dinucleotide phosphate + 3,7,10,13,16-docosapentenoyl coenzyme a  (mitochondrion)
   Genes: Decr1

221. Isomerization (C22:5), Mitochondrial
   3,7,10,13,16-docosapentenoyl coenzyme a -> 2,7,10,13,16-docosapentenoyl coenzyme a  (mitochondrion)
   Genes: Eci1

222. Fatty Acid Beta Oxidation (C22:5->C20:4), Mitochondrial
   h2o + coenzyme a + nicotinamide adenine dinucleotide + 2,7,10,13,16-docosapentenoyl coenzyme a -> acetyl-coa + proton + nicotinamide adenine dinucleotide - reduced + 5,8,11,14-eicosatetraenoyl coenzyme a  (mitochondrion)
   Genes: Hadha and Hadhb

223. Fatty Acid Beta Oxidation (C20:4->C18:4), Mitochondrial
   h2o + coenzyme a + nicotinamide adenine dinucleotide + flavin adenine dinucleotide oxidized + 5,8,11,14-eicosatetraenoyl coenzyme a -> acetyl-coa + proton + nicotinamide adenine dinucleotide - reduced + flavin adenine dinucleotide reduced + (3Z,6Z,9Z,12Z)-octadecatetraenoyl-CoA  (mitochondrion)
   Genes: (Acadvl or Acadl) and Hadha and Hadhb

224. Enoyl Coenzyme A Hydratase
   10 h2o + 10 coenzyme a + 10 nicotinamide adenine dinucleotide + 5 flavin adenine dinucleotide oxidized + docosa-4,7,10,13,16-pentaenoyl coenzyme a -> 11 acetyl-coa + 10 proton + 10 nicotinamide adenine dinucleotide - reduced + 5 flavin adenine dinucleotide reduced  (mitochondrion)
   Genes: Hsd17b10 or Acadvl or Acadl or Acadm or Echs1 or Hadhb or Acaa2 or Acad9

225. carnitine O-palmitoyltransferase
   docosa-4,7,10,13,16-pentaenoyl coenzyme a + l-carnitine <-> coenzyme a + Docosa-4,7,10,13,16-pentaenoyl carnitine  (cytosol)
   Genes: Cpt1c or Cpt1b or Cpt1a

226. acyl-CoA thioesterase (C22:4)
   h2o + adrenyl coenzyme a -> proton + coenzyme a + adrenic acid  (cytosol)
   Genes: Acot7 or Acot11 or Acot13 or LOC100773433

227. fatty-acid--CoA ligase
   atp c10h12n5o13p3 + coenzyme a + adrenic acid -> amp c10h12n5o7p + diphosphate + adrenyl coenzyme a  (cytosol)
   Genes: Acsl1 or Acsl3 or Slc27a2 or Slc27a2 or Acsl4 or Acsl6 or LOC100772169 or Acsbg2 or Acsl5 or LOC100773414

228. Very-Long-Chain 3-Oxoacyl Coenzyme A Synthase
   proton + adrenyl coenzyme a + malonyl coa c24h33n7o19p3s -> co2 + coenzyme a + 3-oxo-tetracosa-9,12,15,18-all-cis-tetraenoyl-coa  (cytosol)
   Genes: Elovl5 or Elovl1 or Elovl4 or Elovl3 or Elovl7 or LOC100763438 or Elovl2

229. RE3154
   proton + nicotinamide adenine dinucleotide phosphate - reduced + 3-oxo-tetracosa-9,12,15,18-all-cis-tetraenoyl-coa <-> nicotinamide adenine dinucleotide phosphate + 3(s)-hydroxy-tetracosa-12,15,18,21-all-cis-tetraenoyl-coa  (cytosol)

230. RE3175
   proton + nicotinamide adenine dinucleotide phosphate - reduced + 3-oxo-tetracosa-12,15,18,21-all-cis-tetraenoyl-coa <-> nicotinamide adenine dinucleotide phosphate + 3(s)-hydroxy-tetracosa-12,15,18,21-all-cis-tetraenoyl-coa  (cytosol)

231. RE3176
   3(s)-hydroxy-tetracosa-12,15,18,21-all-cis-tetraenoyl-coa <-> h2o + trans,cis,cis,cis,cis-2,12,15,18,21-tetracosapentaenoyl-coa  (cytosol)

232. RE3173
   proton + nicotinamide adenine dinucleotide phosphate - reduced + trans,cis,cis,cis,cis-2,12,15,18,21-tetracosapentaenoyl-coa <-> nicotinamide adenine dinucleotide phosphate + all-cis-12,15,18,21-tetracosatetraenoyl-coa  (cytosol)

233. Long-Chain-Fatty-Acid Coenzyme A Ligase
   atp c10h12n5o13p3 + coenzyme a + 12z,15z,18z,21z-tetracosatetraenoic acid <-> amp c10h12n5o7p + diphosphate + all-cis-12,15,18,21-tetracosatetraenoyl-coa  (cytosol)
   Genes: Acsl4 or Acsbg1 or Acsl3 or Acsbg2 or Slc27a2 or Acsl1 or Acsl6 or Acsl5

234. Palmitoyl Coenzyme A Hydrolase
   h2o + all-cis-12,15,18,21-tetracosatetraenoyl-coa -> proton + coenzyme a + 12z,15z,18z,21z-tetracosatetraenoic acid  (cytosol)
   Genes: LOC100753222 or LOC100753824 or Acot7 or Baat or LOC100756541 or Them5 or Them4 or LOC100772859 or LOC100773433 or LOC118238884

235. Carnitine O-Palmitoyltransferase
   l-carnitine + all-cis-12,15,18,21-tetracosatetraenoyl-coa <-> coenzyme a + 12z,15z,18z,21z-tetracosatetraenoylcarnitine  (cytosol)
   Genes: Cpt1a or Cpt1c or Cpt1b

236. fatty acid biosynthesis (n-C10:0ACP)
   3 proton + 2 nicotinamide adenine dinucleotide phosphate - reduced + octanoyl-acp + malonyl coa c24h33n7o19p3s -> h2o + co2 + 2 nicotinamide adenine dinucleotide phosphate + coenzyme a + decanoyl-acp  (cytosol)
   Genes: Fasn

237. 3-oxoacyl-[acyl-carrier-protein] synthase (n-C12:0), EC 2.3.1.86
   proton + malonyl-[acyl-carrier protein] + decanoyl-acp -> co2 + acyl carrier protein + 3-oxododecanoyl-[acyl-carrier protein]  (cytosol)
   Genes: Fasn

238. 3-oxoacyl-[acyl-carrier-protein] reductase (n-C12:0), EC 1.1.1.100, 2.3.1.-, 2.3.1.85
   proton + nicotinamide adenine dinucleotide phosphate - reduced + 3-oxododecanoyl-[acyl-carrier protein] -> nicotinamide adenine dinucleotide phosphate + (r)-3-hydroxydodecanoyl-[acyl-carrier protein]  (cytosol)
   Genes: Fasn

239. (3R)-3-Hydroxybutanoyl-[Acyl-Carrier-Protein] Hydro-Lyase Fatty Acid Biosynthesis, EC 2.3.1.-, 2.3.1.85, 2.3.1.86
   (r)-3-hydroxydodecanoyl-[acyl-carrier protein] -> h2o + trans-dodec-2-enoyl-[acyl-carrier protein]  (cytosol)
   Genes: Fasn

240. enoyl-[acyl-carrier-protein] reductase (NADPH) (n-C12:0), EC 2.3.1.86
   proton + nicotinamide adenine dinucleotide phosphate - reduced + trans-dodec-2-enoyl-[acyl-carrier protein] -> nicotinamide adenine dinucleotide phosphate + dodecanoyl-acp (n-c12:0acp)  (cytosol)
   Genes: Fasn

241. 3-oxoacyl-[acyl-carrier-protein] synthase (n-C14:0), EC 2.3.1.86
   proton + malonyl-[acyl-carrier protein] + dodecanoyl-acp (n-c12:0acp) -> co2 + acyl carrier protein + 3-oxotetradecanoyl-[acyl-carrier protein]  (cytosol)
   Genes: Fasn

242. 3-oxoacyl-[acyl-carrier-protein] reductase (n-C14:0), EC 1.1.1.100, 2.3.1.-, 2.3.1.85
   proton + nicotinamide adenine dinucleotide phosphate - reduced + 3-oxotetradecanoyl-[acyl-carrier protein] -> nicotinamide adenine dinucleotide phosphate + (r)-3-hydroxytetradecanoyl-[acyl-carrier protein]  (cytosol)
   Genes: Fasn

243. 3-hydroxyacyl-[acyl-carrier-protein] dehydratase (n-C14:0), EC 2.3.1.-, 2.3.1.85, 2.3.1.86
   (r)-3-hydroxytetradecanoyl-[acyl-carrier protein] -> h2o + trans-tetradec-2-enoyl-[acyl-carrier protein]  (cytosol)
   Genes: Fasn

244. enoyl-[acyl-carrier-protein] reductase (NADPH) (n-C14:0), EC 2.3.1.86
   proton + nicotinamide adenine dinucleotide phosphate - reduced + trans-tetradec-2-enoyl-[acyl-carrier protein] -> nicotinamide adenine dinucleotide phosphate + myristoyl-acp (n-c14:0acp)  (cytosol)
   Genes: Fasn

245. 3-oxoacyl-[acyl-carrier-protein] synthase (n-C16:0), EC 2.3.1.86
   proton + malonyl-[acyl-carrier protein] + myristoyl-acp (n-c14:0acp) -> co2 + acyl carrier protein + 3-oxohexadecanoyl-[acyl-carrier protein]  (cytosol)
   Genes: Fasn

246. 3-oxoacyl-[acyl-carrier-protein] reductase (n-C16:0), EC 1.1.1.100, 2.3.1.-, 2.3.1.85
   proton + nicotinamide adenine dinucleotide phosphate - reduced + 3-oxohexadecanoyl-[acyl-carrier protein] -> nicotinamide adenine dinucleotide phosphate + r-3-hydroxypalmitoyl-[acyl-carrier protein]  (cytosol)
   Genes: Fasn

247. 3-hydroxyacyl-[acyl-carrier-protein] dehydratase (n-C16:0), EC 2.3.1.-, 2.3.1.85, 2.3.1.86
   r-3-hydroxypalmitoyl-[acyl-carrier protein] -> h2o + trans-hexadec-2-enoyl-[acyl-carrier protein]  (cytosol)
   Genes: Fasn

248. enoyl-[acyl-carrier-protein] reductase (NADPH) (n-C16:0), EC 1.3.1.10
   proton + nicotinamide adenine dinucleotide phosphate - reduced + trans-hexadec-2-enoyl-[acyl-carrier protein] -> nicotinamide adenine dinucleotide phosphate + palmitoyl-acp (n-c16:0acp)  (cytosol)
   Genes: Fasn

249. 3-oxoacyl-[acyl-carrier-protein] synthase (n-C18:0), EC 2.3.1.41
   proton + malonyl-[acyl-carrier protein] + palmitoyl-acp (n-c16:0acp) -> co2 + acyl carrier protein + 3-oxooctadecanoyl-[acyl-carrier protein]  (cytosol)
   Genes: Fasn

250. 3-oxoacyl-[acyl-carrier-protein] reductase (n-C18:0), EC 1.1.1.100
   proton + nicotinamide adenine dinucleotide phosphate - reduced + 3-oxooctadecanoyl-[acyl-carrier protein] -> nicotinamide adenine dinucleotide phosphate + (r)-3-hydroxyoctadecanoyl-[acyl-carrier protein]  (cytosol)
   Genes: Fasn

251. 3-hydroxyacyl-[acyl-carrier-protein] dehydratase (n-C18:0), EC 2.3.1.-, 4.2.1.-, 4.2.1.61
   (r)-3-hydroxyoctadecanoyl-[acyl-carrier protein] -> h2o + trans-octadec-2-enoyl-[acyl-carrier protein]  (cytosol)
   Genes: Fasn

252. enoyl-[acyl-carrier-protein] reductase (NADPH) (n-C18:0), EC 1.3.1.10
   proton + nicotinamide adenine dinucleotide phosphate - reduced + trans-octadec-2-enoyl-[acyl-carrier protein] -> nicotinamide adenine dinucleotide phosphate + octadecanoyl-acp (n-c18:0acp)  (cytosol)
   Genes: Fasn

253. fatty-acyl-ACP hydrolase, EC 3.1.2.14
   h2o + octadecanoyl-acp (n-c18:0acp) -> proton + octadecanoate (n-c18:0) + acyl carrier protein  (cytosol)
   Genes: Fasn

254. Acetyl-CoA ACP transacylase, EC 2.3.1.-, 2.3.1.179, 2.3.1.180
   acetyl-coa + acyl carrier protein <-> coenzyme a + acetyl-acp  (cytosol)
   Genes: Fasn

255. Acyl-[acyl-carrier-protein]:malonyl-[acyl-carrier-protein] C-acyltransferase (decarboxylating)
   proton + malonyl-[acyl-carrier protein] + acetyl-acp -> co2 + acyl carrier protein + acetoacetyl-acp  (cytosol)
   Genes: Fasn

256. Fatty-Acid Synthase
   propanoyl-coa + acyl carrier protein -> coenzyme a + propanoyl-acp  (cytosol)
   Genes: Fasn

257. Fatty-Acid Synthase
   proton + malonyl-[acyl-carrier protein] + propanoyl-acp -> co2 + acyl carrier protein + 3-oxopentanoyl-acp  (cytosol)
   Genes: Fasn

258. Malonyl-CoA-ACP transacylase, EC 2.3.1.-, 2.3.1.0, 2.3.1.39
   acyl carrier protein + malonyl coa c24h33n7o19p3s <-> coenzyme a + malonyl-[acyl-carrier protein]  (cytosol)
   Genes: Fasn

259. 3-oxoacyl-[acyl-carrier-protein] synthase (n-C10:0), EC 2.3.1.86
   proton + malonyl-[acyl-carrier protein] + octanoyl-acp -> co2 + acyl carrier protein + 3-oxodecanoyl-[acyl-carrier protein]  (cytosol)
   Genes: Fasn

260. 3-oxoacyl-[acyl-carrier-protein] reductase (n-C10:0), EC 1.1.1.100, 2.3.1.-, 2.3.1.85
   proton + nicotinamide adenine dinucleotide phosphate - reduced + 3-oxodecanoyl-[acyl-carrier protein] -> nicotinamide adenine dinucleotide phosphate + (r)-3-hydroxydecanoyl-[acyl-carrier protein]  (cytosol)
   Genes: Fasn

261. 3-hydroxyacyl-[acyl-carrier-protein] dehydratase (n-C10:0), EC 2.3.1.-, 2.3.1.85, 2.3.1.86
   (r)-3-hydroxydecanoyl-[acyl-carrier protein] -> h2o + trans-dec-2-enoyl-[acyl-carrier protein]  (cytosol)
   Genes: Fasn

262. enoyl-[acyl-carrier-protein] reductase (NADPH) (n-C10:0), EC 2.3.1.86
   proton + nicotinamide adenine dinucleotide phosphate - reduced + trans-dec-2-enoyl-[acyl-carrier protein] -> nicotinamide adenine dinucleotide phosphate + decanoyl-acp  (cytosol)
   Genes: Fasn

263. fatty-acid biosynthesis (n-C12:0ACP)
   3 proton + 2 nicotinamide adenine dinucleotide phosphate - reduced + decanoyl-acp + malonyl coa c24h33n7o19p3s -> h2o + co2 + 2 nicotinamide adenine dinucleotide phosphate + coenzyme a + dodecanoyl-acp (n-c12:0acp)  (cytosol)
   Genes: Fasn

264. fatty-acyl-ACP hydrolase
   h2o + dodecanoyl-acp (n-c12:0acp) -> proton + dodecanoate (n-c12:0) + acyl carrier protein  (cytosol)
   Genes: Fasn or Olah

265. fatty-acid--CoA ligase (n-C12:0)
   atp c10h12n5o13p3 + coenzyme a + dodecanoate (n-c12:0) -> amp c10h12n5o7p + diphosphate + dodecanoyl-coa (n-c12:0coa)  (cytosol)
   Genes: Acsl1 or Acsl3

266. Production of Dodecanoylcarnitine
   l-carnitine + dodecanoyl-coa (n-c12:0coa) <-> coenzyme a + Lauroylcarnitine  (cytosol)
   Genes: Cpt1a or Cpt1b or Cpt1c

267. Carnitine O-Palmitoyltransferase
   coenzyme a + Lauroylcarnitine <-> l-carnitine + dodecanoyl-coa (n-c12:0coa)  (cytosol)
   Genes: Cpt1a or Cpt1c or Cpt1b

268. carnitine transferase
   arachidyl coenzyme a + l-carnitine <-> coenzyme a + arachidyl carnitine  (cytosol)
   Genes: Cpt1c or Cpt1b or Cpt1a

269. transport into the mitochondria (carnitine)
   arachidyl carnitine [cytosol] -> arachidyl carnitine [mitochondrion]
   Genes: Slc25a20

270. carnitine transferase
   coenzyme a + arachidyl carnitine -> l-carnitine + arachidyl coenzyme a  (mitochondrion)
   Genes: Cpt2

271. Beta oxidation of long chain fatty acid
   h2o + coenzyme a + nicotinamide adenine dinucleotide + flavin adenine dinucleotide oxidized + arachidyl coenzyme a -> acetyl-coa + proton + nicotinamide adenine dinucleotide - reduced + flavin adenine dinucleotide reduced + stearoyl-coa (n-c18:0coa)  (mitochondrion)
   Genes: Acadm or Acadl or (Acadvl and Hadha and Hadhb and Decr1 and Eci1) or LOC100773350 or Eci2

272. Beta oxidation of long chain fatty acid
   h2o + coenzyme a + nicotinamide adenine dinucleotide + flavin adenine dinucleotide oxidized + stearoyl-coa (n-c18:0coa) -> acetyl-coa + proton + nicotinamide adenine dinucleotide - reduced + flavin adenine dinucleotide reduced + palmitoyl-coa (n-c16:0coa)  (mitochondrion)
   Genes: Acadl and (Echs1 or Hadh or Hadha) and (Acaa2 or Hadhb)

273. Fatty Acid Beta Oxidation (C18->C18Oh), Mitochondrial
   h2o + flavin adenine dinucleotide oxidized + stearoyl-coa (n-c18:0coa) -> flavin adenine dinucleotide reduced + 3-hydroxyoctadecanoyl-coa(4-)  (mitochondrion)
   Genes: (Acadl or Acadvl) and Hadha

274. 3-hydroxyacyl-CoA dehydratase (n-C18:0)
   h2o + trans-octadec-2-enoyl-coa <-> 3-hydroxyoctadecanoyl-coa(4-)  (mitochondrion)
   Genes: Hadha

275. 3-hydroxyacyl-CoA dehydrogenase (n-C18:0)
   nicotinamide adenine dinucleotide + 3-hydroxyoctadecanoyl-coa(4-) -> proton + nicotinamide adenine dinucleotide - reduced + 3-oxooctadecanoyl-coa(4-)  (mitochondrion)
   Genes: Hadha or Hadh

276. acetyl-CoA C-acyltransferase (n-C18:0)
   coenzyme a + 3-oxooctadecanoyl-coa(4-) -> acetyl-coa + palmitoyl-coa (n-c16:0coa)  (mitochondrion)
   Genes: Acaa2 or Hadhb

277. Transport of (S)-3-Hydroxyoctadecanoyl Coenzyme A from Mitochondria into the Cytosol
   3-hydroxyoctadecanoyl-coa(4-) [mitochondrion] <-> 3-hydroxyoctadecanoyl-coa(4-) [cytosol]
   Genes: Dbi

278. Very-Long-Chain (3R)-3-Hydroxyacyl Coenzyme A Dehydratase
   3-hydroxyoctadecanoyl-coa(4-) -> h2o + trans-octadec-2-enoyl-coa  (cytosol)
   Genes: Hacd3 or Higd2a or Hacd1 or Hacd4 or Hacd2

279. acyl-CoA thioesterase (C18:12)
   h2o + trans-octadec-2-enoyl-coa -> proton + coenzyme a + elaidic acid  (cytosol)
   Genes: Acot7 or Acot11 or Acot13 or Acot12 or Them4

280. fatty-acid--CoA ligase
   atp c10h12n5o13p3 + coenzyme a + elaidic acid -> amp c10h12n5o7p + diphosphate + trans-octadec-2-enoyl-coa  (cytosol)
   Genes: Acsl1 or Acsl3 or Acsbg1 or Acsl4 or Acsl6 or LOC100772169 or Acsbg2 or Acsl5 or LOC100773414 or Slc27a3

281. carnitine O-palmitoyltransferase
   l-carnitine + trans-octadec-2-enoyl-coa <-> coenzyme a + elaidic carnitine  (cytosol)
   Genes: Cpt1c or Cpt1b or Cpt1a

282. transport into the mitochondria (carnitine)
   elaidic carnitine [cytosol] -> elaidic carnitine [mitochondrion]
   Genes: Slc25a20

283. carnitine fatty-acyl transferase (elaidic carnitine)
   coenzyme a + elaidic carnitine -> l-carnitine + trans-octadec-2-enoyl-coa  (mitochondrion)
   Genes: Cpt2

284. Beta oxidation fatty acid
   h2o + coenzyme a + nicotinamide adenine dinucleotide + flavin adenine dinucleotide oxidized + trans-octadec-2-enoyl-coa -> acetyl-coa + proton + nicotinamide adenine dinucleotide - reduced + flavin adenine dinucleotide reduced + 7e-hexadecenoyl coenzyme a  (mitochondrion)
   Genes: (Acadl or Acadvl) and Hadha and Hadhb

285. Beta oxidation fatty acid
   h2o + coenzyme a + nicotinamide adenine dinucleotide + flavin adenine dinucleotide oxidized + 7e-hexadecenoyl coenzyme a -> acetyl-coa + proton + nicotinamide adenine dinucleotide - reduced + flavin adenine dinucleotide reduced + (5E)-tetradecenoyl-CoA  (mitochondrion)
   Genes: (Acadvl or Acadl) and Hadha and Hadhb

286. Beta oxidation fatty acid
   h2o + coenzyme a + nicotinamide adenine dinucleotide + flavin adenine dinucleotide oxidized + (5E)-tetradecenoyl-CoA -> acetyl-coa + proton + nicotinamide adenine dinucleotide - reduced + flavin adenine dinucleotide reduced + (3e)c12:1 fatty acyl-coa, derived from c18:1  (mitochondrion)
   Genes: Acadl and Hadha and Hadhb

287. Beta oxidation fatty acid
   h2o + coenzyme a + nicotinamide adenine dinucleotide + (3e)c12:1 fatty acyl-coa, derived from c18:1 -> acetyl-coa + proton + nicotinamide adenine dinucleotide - reduced + decanoyl-coa (n-c10:0coa)  (mitochondrion)
   Genes: (Eci1 or LOC100773350 or Eci2) and Hadha and Hadhb

288. Carnitine O-Palmitoyltransferase
   l-carnitine + 9e-octadecenoic acid <-> coenzyme a + elaidic carnitine  (cytosol)
   Genes: Cpt1a or Cpt1c or Cpt1b

289. Long-Chain-Fatty-Acid Coenzyme A Ligase
   atp c10h12n5o13p3 + coenzyme a + elaidic acid <-> amp c10h12n5o7p + diphosphate + 9e-octadecenoic acid  (cytosol)
   Genes: Acsl4 or Acsbg1 or Acsl3 or Acsbg2 or Slc27a2 or Acsl1 or Acsl6 or Acsl5

290. Palmitoyl Coenzyme A Hydrolase
   h2o + 9e-octadecenoic acid -> proton + coenzyme a + elaidic acid  (cytosol)
   Genes: LOC100753222 or LOC100753824 or Acot7 or Baat or LOC100756541 or Them5 or Them4 or LOC100772859 or LOC100773433 or LOC118238884

291. acyl-CoA dehydrogenase (n-C18:0)
   flavin adenine dinucleotide oxidized + stearoyl-coa (n-c18:0coa) -> flavin adenine dinucleotide reduced + trans-octadec-2-enoyl-coa  (mitochondrion)
   Genes: Acadm or Acadl or Acadvl or Acad9

292. mitochondrial acyl-CoA thioesterase (C18:0), EC 3.1.2.2
   h2o + stearoyl-coa (n-c18:0coa) -> coenzyme a + proton + octadecanoate (n-c18:0)  (mitochondrion)
   Genes: Acot7 or Acot12 or Acot9 or Acot13

293. acyl-CoA dehydrogenase (n-C20:0)
   flavin adenine dinucleotide oxidized + arachidyl coenzyme a -> flavin adenine dinucleotide reduced + trans-2-icosenoyl-CoA(4-)  (mitochondrion)
   Genes: Acadm or Acadl or Acadvl or Acad9

294. 3-hydroxyacyl-CoA dehydratase (n-C20:0)
   h2o + trans-2-icosenoyl-CoA(4-) <-> 3-hydroxyeicosanoyl-coa (4-)  (mitochondrion)
   Genes: Hadha

295. 3-hydroxyacyl-CoA dehydrogenase (n-C20:0)
   nicotinamide adenine dinucleotide + 3-hydroxyeicosanoyl-coa (4-) -> proton + nicotinamide adenine dinucleotide - reduced + 3-oxoicosanoyl-coa(4-)  (mitochondrion)
   Genes: Hadha or Hadh

296. acetyl-CoA C-acyltransferase (n-C20:0)
   coenzyme a + 3-oxoicosanoyl-coa(4-) -> acetyl-coa + stearoyl-coa (n-c18:0coa)  (mitochondrion)
   Genes: Acaa2 or Hadhb

297. RE0577
   h2o + arachidyl coenzyme a <-> coenzyme a + proton + arachidate  (mitochondrion)
   Genes: LOC100772859 or Acot7

298. production of Palmitoylcarnitine, EC 2.3.1.21
   l-carnitine + palmitoyl-coa (n-c16:0coa) <-> coenzyme a + L-Palmitoylcarnitine  (cytosol)
   Genes: Cpt1c or Cpt1b or Cpt1a

299. C160 transport into the mitochondria
   L-Palmitoylcarnitine [cytosol] -> L-Palmitoylcarnitine [mitochondrion]
   Genes: Slc25a20

300. Palmitoyl-CoA:L-carnitine O-palmitoyltransferase Fatty acid metabolism EC:2.3.1.21
   l-carnitine + hexadec-2-enoyl-CoA <-> coenzyme a + Hexadecenoyl carnitine  (cytosol)
   Genes: Cpt1c or Cpt1b or Cpt1a

301. C161 transport into the mitochondria
   Hexadecenoyl carnitine [cytosol] -> Hexadecenoyl carnitine [mitochondrion]
   Genes: Slc25a20

302. transport of Hexadecenoyl-CoA into mitochondrial matrix
   coenzyme a + Hexadecenoyl carnitine -> l-carnitine + hexadec-2-enoyl-CoA  (mitochondrion)
   Genes: Cpt2

303. carnitine O-palmitoyltransferase
   l-carnitine + trans-hexadec-2-enoyl-coa <-> coenzyme a + trans-hexadec-2-enoyl carnitine  (cytosol)
   Genes: Cpt1c or Cpt1b or Cpt1a

304. C161 transport into the mitochondria
   trans-hexadec-2-enoyl carnitine [cytosol] -> trans-hexadec-2-enoyl carnitine [mitochondrion]
   Genes: Slc25a20

305. C161 transport into the mitochondria
   coenzyme a + trans-hexadec-2-enoyl carnitine -> l-carnitine + trans-hexadec-2-enoyl-coa  (mitochondrion)
   Genes: Cpt2

306. Carnitine O-Palmitoyltransferase
   l-carnitine + 7z-hexadecenoyl coenzyme a <-> coenzyme a + trans-hexadec-2-enoyl carnitine  (cytosol)
   Genes: Cpt1a or Cpt1c or Cpt1b

307. production of stearoylcarnitine
   l-carnitine + stearoyl-coa (n-c18:0coa) <-> coenzyme a + stearoylcarnitine  (cytosol)
   Genes: Cpt1c or Cpt1b or Cpt1a